GCF_001422545 (apachecolab/GEM-Generation-Pipeline): Glycolysis / Gluconeogenesis
Organism: an organism or community that the file does not name
25 reactions and 37 genes.
The model file names no subsystems; reactions are grouped by the subsystem or pathway that their identifiers have in BiGG, VMH, KEGG or MetaCyc, so a group may be only a fragment of its pathway.

1. Alcohol dehydrogenase (ethanol, NADP), EC 1.1.1.1, 1.1.1.184, 1.1.1.2, 1.1.1.21, 1.1.1.71
   Ethanol + NADP+ <=> Acetaldehyde + H+ + NADPH  (cytosol)
   Genes: WP_056849053.1 or WP_235527279.1

2. Enolase, EC 4.2.1.11
   D-Glycerate 2-phosphate <=> H2O + Phosphoenolpyruvate  (cytosol)
   Genes: WP_056848737.1 or WP_056849801.1

3. Pyruvate kinase, EC 2.7.1.40
   ADP + H+ + Phosphoenolpyruvate => ATP + Pyruvate  (cytosol)
   Genes: WP_056848294.1 or WP_056848296.1

4. L-lactate dehydrogenase, EC 1.1.1.27
   L-Lactate + NAD+ <=> H+ + NADH + Pyruvate  (cytosol)
   Genes: WP_056849202.1

5. Pyruvate dehydrogenase, EC 1.2.1.51, 1.2.4.1, 1.8.1.4, 2.3.1.12
   CoA + NAD+ + Pyruvate => Acetyl-CoA + CO2 + NADH  (cytosol)
   Genes: WP_056849234.1 or WP_056849871.1 or WP_056850941.1 or (WP_056848203.1 and WP_056850178.1) or (WP_056848203.1 and WP_056848254.1 and WP_056849234.1)

6. Glucose-1-phosphatase, EC 3.1.3.10
   D-Glucose 1-phosphate + H2O => D-Glucose + Phosphate  (cytosol)
   Genes: WP_056850368.1

7. Aldose 1-epimerase (glucose)
   D-Glucose (glc__bD_c) <=> D-Glucose (glc__D_c)  (cytosol)
   Genes: WP_056849203.1

8. GalMr_2
   Alpha D-glucose <=> D-Glucose  (cytosol)
   Genes: WP_056849346.1

9. Hexokinase (D-glucose:ATP), EC 2.7.1.1, 2.7.1.2
   ATP + D-Glucose => ADP + D-Glucose 6-phosphate + H+  (cytosol)
   Genes: WP_056848619.1 or WP_056849042.1 or WP_082454894.1

10. Glucose-6-phosphate phosphatase, EC 3.1.3.58, 3.1.3.9
   D-Glucose 6-phosphate + H2O => D-Glucose + Phosphate  (cytosol)
   Genes: WP_056849042.1

11. Glucose-6-phosphate isomerase, EC 5.3.1.9
   D-Glucose 6-phosphate <=> D-Fructose 6-phosphate  (cytosol)
   Genes: WP_056848375.1

12. Phosphofructokinase, EC 2.7.1.11
   ATP + D-Fructose 6-phosphate => ADP + D-Fructose 1,6-bisphosphate + H+  (cytosol)
   Genes: WP_056850563.1 or WP_056851725.1

13. Fructose-bisphosphate aldolase, EC 4.1.2.13
   D-Fructose 1,6-bisphosphate <=> Dihydroxyacetone phosphate + Glyceraldehyde 3-phosphate  (cytosol)
   Genes: WP_056851286.1

14. Triose-phosphate isomerase, EC 5.3.1.1
   Dihydroxyacetone phosphate <=> Glyceraldehyde 3-phosphate  (cytosol)
   Genes: WP_056850296.1 or WP_200926470.1

15. Glyceraldehyde-3-phosphate dehydrogenase, EC 1.2.1.12, 1.2.1.59
   Glyceraldehyde 3-phosphate + NAD+ + Phosphate <=> 3-Phospho-D-glyceroyl phosphate + H+ + NADH  (cytosol)
   Genes: WP_056851688.1 or WP_056851723.1

16. Glyceraldehyde-3-phosphate dehydrogenase (NAD(P)+) (phosphorylating), EC 1.2.1.13, 1.2.1.59
   3-Phospho-D-glyceroyl phosphate + H+ + NADPH => Glyceraldehyde 3-phosphate + NADP+ + Phosphate  (cytosol)
   Genes: WP_056848105.1 or WP_056851688.1

17. Phosphoglycerate kinase, EC 2.7.2.3
   3-Phospho-D-glycerate + ATP <=> 3-Phospho-D-glyceroyl phosphate + ADP  (cytosol)
   Genes: WP_200926470.1

18. Fructose-bisphosphatase, EC 3.1.3.11
   D-Fructose 1,6-bisphosphate + H2O => D-Fructose 6-phosphate + Phosphate  (cytosol)
   Genes: WP_056849888.1

19. Glycine-cleavage complex, EC 1.8.1.4
   Dihydrolipolprotein H2S2X + NAD+ => H+ + Lipoylprotein S2X + NADH  (cytosol)
   Genes: WP_056850178.1

20. Glucose-1-phosphate adenylyltransferase, EC 2.7.7.27
   ATP + D-Glucose 1-phosphate + H+ => ADPglucose + Diphosphate  (cytosol)
   Genes: WP_056849692.1

21. Phosphoenolpyruvate carboxykinase (GTP), EC 4.1.1.32
   GTP + Oxaloacetate => CO2 + GDP + Phosphoenolpyruvate  (cytosol)
   Genes: WP_056850762.1

22. Phosphoglucomutase, EC 5.4.2.2, 5.4.2.5
   D-Glucose 1-phosphate <=> Alpha-D-glucose 6 phosphate  (cytosol)
   Genes: WP_056848972.1

23. Phosphoglycerate mutase, EC 5.4.2.1, 5.4.2.11, 5.4.2.12
   D-Glycerate 2-phosphate <=> 3-Phospho-D-glycerate  (cytosol)
   Genes: WP_056849070.1 or WP_056851790.1 or WP_235527388.1

24. 1,4-alpha-glucan branching enzyme (glycogen -> bglycogen), EC 2.4.1.18
   Glycogen C6H10O5 => Branching glycogen  (cytosol)
   Genes: WP_056851201.1 or WP_056851720.1

25. Glycogen debranching enzyme (bglycogen -> glycogen), EC 2.4.1.18
   Branching glycogen => Glycogen C6H10O5  (cytosol)